filtered-Reactions.tbl (DriesClose/Validation-PaRMMoSaHN): menaquinol-13 biosynthesis
Organism: an organism or community that the file does not name
3 reactions and 1 gene.

reaction | equation | compartment | EC | gene rule | PMID
rxn04674_c0: rxn04674 | S-Adenosyl-L-methionine + Demethylphylloquinone → H+ + S-Adenosyl-homocysteine + Vitamin K1 | cytosol | 2.1.1.163 | EABAIN_09005 | -
rxn08130_c0: S-adenosylmethione:2-demthylmenaquinole methyltransferase (menaquinone 8) | S-Adenosyl-L-methionine + 2-Demethylmenaquinol 8 → H+ + S-Adenosyl-homocysteine + Menaquinol 8 | cytosol | 2.1.1.163 | EABAIN_09005 | -
rxn25456_c0: RXN-9220 | S-Adenosyl-L-methionine + 2-[(2E,6E,10E,14E,18E)-3,7,11,15,19,23-hexamethyltetracosa-2,6,10,14,18,22-hexaen-1-yl]naphthalene-1,4-diol → H+ + S-Adenosyl-homocysteine + Menaquinol6 | cytosol | 2.1.1.163 | EABAIN_09005 | -